A KEGG organism pathway
Organism: Eupeodes corollae (Eukaryotes > Animals > Insects > Diptera) (part 3 of 9)
Projected from a reference pathway through KEGG orthologs, so not all of it need apply to this organism.

Reaction sequence 23:
4. CTP <=> CDP. ATP + CDP <=> ADP + CTP (R00570, EC 2.7.4.6). Catalysed by nucleoside-diphosphate kinase: nmdyn-D6, awd, nmdyn-D7.

Reaction sequence 24:
1. Tetrahydrofolate <=> 5,10-Methylenetetrahydrofolate. 5,10-Methylenetetrahydrofolate + Glycine + H2O <=> Tetrahydrofolate + L-Serine (R00945, EC 2.1.2.1). Catalysed by glycine hydroxymethyltransferase: Shmt (129948351).
2. 5,10-Methylenetetrahydrofolate <=> 5,10-Methenyltetrahydrofolate. 5,10-Methylenetetrahydrofolate + NADP+ <=> 5,10-Methenyltetrahydrofolate + NADPH (R01220, EC 1.5.1.5). Catalysed by methylenetetrahydrofolate dehydrogenase (NADP+) / methenyltetrahydrofolate cyclohydrolase / formyltetrahydrofolate synthetase: pug (129938627). Alternatively: 5,10-Methylenetetrahydrofolate + NAD+ <=> 5,10-Methenyltetrahydrofolate + NADH (R01218, EC 1.5.1.15). Catalysed by methylenetetrahydrofolate dehydrogenase(NAD+) / 5,10-methenyltetrahydrofolate cyclohydrolase: 129938560, 129953962.
3. 5,10-Methenyltetrahydrofolate <=> 10-Formyltetrahydrofolate. 5,10-Methenyltetrahydrofolate + H2O <=> 10-Formyltetrahydrofolate + H+ (R01655, EC 3.5.4.9). Catalysed by methylenetetrahydrofolate dehydrogenase (NADP+) / methenyltetrahydrofolate cyclohydrolase / formyltetrahydrofolate synthetase: pug; methylenetetrahydrofolate dehydrogenase(NAD+) / 5,10-methenyltetrahydrofolate cyclohydrolase: 129938560, 129953962.
4. 10-Formyltetrahydrofolate <=> Tetrahydrofolate. Tetrahydrofolate + Formate + ATP <=> ADP + Orthophosphate + 10-Formyltetrahydrofolate (R00943, EC 6.3.4.3). Catalysed by methylenetetrahydrofolate dehydrogenase (NADP+) / methenyltetrahydrofolate cyclohydrolase / formyltetrahydrofolate synthetase: pug.

Reaction sequence 25:
1. L-Tyrosine <=> 3-(4-Hydroxyphenyl)pyruvate. L-Tyrosine + 2-Oxoglutarate <=> 3-(4-Hydroxyphenyl)pyruvate + L-Glutamate (R00734, EC 2.6.1.1, 2.6.1.5). Catalysed by tyrosine aminotransferase: Tat; aspartate aminotransferase, cytoplasmic: Got1 (129946978); aspartate aminotransferase, mitochondrial: Got2 (129950015).
2. 3-(4-Hydroxyphenyl)pyruvate <=> Homogentisate. 3-(4-Hydroxyphenyl)pyruvate + Oxygen <=> Homogentisate + CO2 (R02521, EC 1.13.11.27). Catalysed by 4-hydroxyphenylpyruvate dioxygenase: 129953911.
3. Homogentisate <=> 4-Maleylacetoacetate. Homogentisate + Oxygen <=> 4-Maleylacetoacetate (R02519, EC 1.13.11.5). Catalysed by homogentisate 1,2-dioxygenase: hgo (129951614).
4. 4-Maleylacetoacetate <=> 4-Fumarylacetoacetate (R03181, EC 5.2.1.2). Catalysed by maleylacetoacetate isomerase: 129938381.
5. 4-Fumarylacetoacetate <=> Acetoacetate + Fumarate. Acetoacetate + Fumarate <=> 4-Fumarylacetoacetate + H2O (R01364, EC 3.7.1.2). Catalysed by fumarylacetoacetase: Faa (129947788).

Reaction sequence 26:
1. Pantothenate <=> D-4'-Phosphopantothenate. ATP + Pantothenate <=> ADP + D-4'-Phosphopantothenate (R03018, EC 2.7.1.33). Catalysed by type II pantothenate kinase: 129939858, fbl (129942415).
2. D-4'-Phosphopantothenate <=> (R)-4'-Phosphopantothenoyl-L-cysteine. ATP + D-4'-Phosphopantothenate + L-Cysteine <=> AMP + Diphosphate + (R)-4'-Phosphopantothenoyl-L-cysteine (R04230, EC 6.3.2.51). Catalysed by phosphopantothenate---cysteine ligase (ATP): Ppcs (129953631).
3. (R)-4'-Phosphopantothenoyl-L-cysteine <=> Pantetheine 4'-phosphate. (R)-4'-Phosphopantothenoyl-L-cysteine <=> Pantetheine 4'-phosphate + CO2 (R03269, EC 4.1.1.36). Catalysed by phosphopantothenoylcysteine decarboxylase: Ppcdc (129939112).
4. Pantetheine 4'-phosphate <=> Dephospho-CoA. ATP + Pantetheine 4'-phosphate <=> Diphosphate + Dephospho-CoA (R03035, EC 2.7.7.3). Catalysed by phosphopantetheine adenylyltransferase / dephospho-CoA kinase: Ppat-Dpck (129945004).
5. Dephospho-CoA <=> CoA. ATP + Dephospho-CoA <=> ADP + CoA (R00130, EC 2.7.1.24). Catalysed by phosphopantetheine adenylyltransferase / dephospho-CoA kinase: Ppat-Dpck.

Reaction sequence 27:
1. Palmitoyl-CoA <=> 3-Dehydrosphinganine. Palmitoyl-CoA + L-Serine <=> 3-Dehydrosphinganine + CoA + CO2 (R01281, EC 2.3.1.50). Catalysed by serine palmitoyltransferase: lace (129948837), Spt-I (129949356).
2. 3-Dehydrosphinganine <=> Sphinganine. Sphinganine + NADP+ <=> 3-Dehydrosphinganine + NADPH + H+ (R02978, EC 1.1.1.102). Catalysed by 3-dehydrosphinganine reductase: Kdsr (129941620).
3. Sphinganine <=> Dihydroceramide. Acyl-CoA + Sphinganine <=> CoA + Dihydroceramide (R06517, EC 2.3.1.291). Catalysed by sphingoid base N-palmitoyltransferase: 129945445.
4. Dihydroceramide <=> N-Acylsphingosine. Dihydroceramide + 2 Ferrocytochrome b5 + Oxygen + 2 H+ <=> N-Acylsphingosine + 2 Ferricytochrome b5 + 2 H2O (R06519, EC 1.14.19.17). Catalysed by sphingolipid 4-desaturase/C4-monooxygenase: ifc (129940039).
5. N-Acylsphingosine <=> Sphingosine. N-Acylsphingosine + H2O <=> Fatty acid + Sphingosine (R01494, EC 3.5.1.23). Catalysed by alkaline ceramidase: bwa (129940263); neutral ceramidase: CDase (129939585).

Reaction sequence 28:
1. (Glc)3 (GlcNAc)2 (Man)9 (Asn)1 <=> (Glc)2 (GlcNAc)2 (Man)9 (Asn)1. H2O + G00009 <=> beta-D-Glucose + G00171 (R05979, EC 3.2.1.106). Catalysed by mannosyl-oligosaccharide glucosidase: GCS1 (129948002).
2. (Glc)2 (GlcNAc)2 (Man)9 (Asn)1 <=> (Glc)1 (GlcNAc)2 (Man)9 (Asn)1. H2O + G00171 <=> D-Glucose + G00010 (R05980, EC 3.2.1.207). Catalysed by mannosyl-oligosaccharide alpha-1,3-glucosidase: 129944726, 129945334, 129948408.
3. (Glc)1 (GlcNAc)2 (Man)9 (Asn)1 <=> (GlcNAc)2 (Man)9 (Asn)1. H2O + G00010 <=> D-Glucose + G00011 (R05981, EC 3.2.1.207). Catalysed by mannosyl-oligosaccharide alpha-1,3-glucosidase: 129944726, 129945334, 129948408.
4. (GlcNAc)2 (Man)9 (Asn)1 <=> (GlcNAc)2 (Man)8 (Asn)1. H2O + G00011 <=> D-Mannose + G10694 (R06722, EC 3.2.1.209). Catalysed by endoplasmic reticulum Man9GlcNAc2 1,2-alpha-mannosidase: alpha-Man-Ib (129939160).
5. (GlcNAc)2 (Man)8 (Asn)1 <=> (GlcNAc)2 (Man)5 (Asn)1. G10694 + 3 H2O <=> G00012 + 3 D-Mannose (R12479, EC 3.2.1.113). Catalysed by mannosyl-oligosaccharide alpha-1,2-mannosidase: alpha-Man-Ia (129944419).

Reaction sequence 29:
1. GTP <=> (8S)-3',8-Cyclo-7,8-dihydroguanosine 5'-triphosphate. GTP + S-Adenosyl-L-methionine + Reduced acceptor <=> (8S)-3',8-Cyclo-7,8-dihydroguanosine 5'-triphosphate + 5'-Deoxyadenosine + L-Methionine + Acceptor (R09394, EC 4.1.99.22). Catalysed by GTP 3',8-cyclase / cyclic pyranopterin monophosphate synthase: 129946900.
2. (8S)-3',8-Cyclo-7,8-dihydroguanosine 5'-triphosphate <=> Precursor Z. (8S)-3',8-Cyclo-7,8-dihydroguanosine 5'-triphosphate + H2O <=> Precursor Z + Diphosphate (R11372, EC 4.6.1.17). Catalysed by GTP 3',8-cyclase / cyclic pyranopterin monophosphate synthase: 129946900.
3. Precursor Z <=> Molybdopterin. Precursor Z + 2 Thiocarboxy-[sulfur-carrier protein] <=> Molybdopterin + 2 Sulfur-carrier protein (R09395, EC 2.8.1.12). Catalysed by molybdopterin synthase catalytic subunit: Mocs2B (129942105).
4. Molybdopterin <=> Adenylated molybdopterin. ATP + Molybdopterin <=> Diphosphate + Adenylated molybdopterin (R09726, EC 2.7.7.75). Catalysed by gephyrin: cin (129946343).
5. Adenylated molybdopterin <=> Molybdoenzyme molybdenum cofactor. Adenylated molybdopterin + Molybdate <=> Molybdoenzyme molybdenum cofactor + AMP + H2O (R09735, EC 2.10.1.1). Catalysed by gephyrin: cin.

Reaction sequence 30:
1. GMP <=> Guanosine. GMP + H2O <=> Guanosine + Orthophosphate (R01227, EC 3.1.3.5). Catalysed by 5'-nucleotidase: Nt5b, 129950247; 5'-nucleotidase: 129951720.
2. Guanosine <=> Guanine. Guanosine + Orthophosphate <=> Guanine + alpha-D-Ribose 1-phosphate (R02147, EC 2.4.2.1). Catalysed by purine-nucleoside phosphorylase: 129945822.
3. Guanine <=> Xanthine. Guanine + H2O <=> Xanthine + Ammonia (R01676, EC 3.5.4.3). Catalysed by guanine deaminase: DhpD (129942549).
4. Xanthine <=> Urate. Reaction R02103 (129938829, 129942966, ry), as in step 7 of reaction sequence 13. Alternatively: Reaction R02107 (129938829, 129942966, ry), as in step 7 of reaction sequence 13.

Reaction sequence 31:
1. IMP <=> N6-(1,2-Dicarboxyethyl)-AMP. GTP + IMP + L-Aspartate <=> GDP + Orthophosphate + N6-(1,2-Dicarboxyethyl)-AMP (R01135, EC 6.3.4.4). Catalysed by adenylosuccinate synthase: Adss (129938442).
2. N6-(1,2-Dicarboxyethyl)-AMP <=> AMP. N6-(1,2-Dicarboxyethyl)-AMP <=> Fumarate + AMP (R01083, EC 4.3.2.2). Catalysed by adenylosuccinate lyase: Adsl.
3. AMP => ADP. ATP + AMP <=> 2 ADP (R00127, EC 2.7.4.3). Catalysed by adenylate kinase: Ak1 (129947943), Ak2 (129949958), 129951385; adenylate kinase: Ak6 (129946233). Alternatively: Nucleoside triphosphate + AMP <=> NDP + ADP (R00333, EC 2.7.4.10). Catalysed by nucleoside-triphosphate--adenylate kinase: Ak3 (129954074).
4. ADP <=> ATP. ATP + NDP <=> ADP + Nucleoside triphosphate (R00331, EC 2.7.4.6). Catalysed by nucleoside-diphosphate kinase: nmdyn-D6, awd, nmdyn-D7.

Reaction sequence 32:
1. 1-Phosphatidyl-D-myo-inositol <=> 1-Phosphatidyl-1D-myo-inositol 4-phosphate. ATP + 1-Phosphatidyl-D-myo-inositol <=> ADP + 1-Phosphatidyl-1D-myo-inositol 4-phosphate (R03361, EC 2.7.1.67). Catalysed by phosphatidylinositol 4-kinase A: Pi4KIIIalpha (129941472); phosphatidylinositol 4-kinase type 2: Pi4KIIalpha (129941551); phosphatidylinositol 4-kinase B: fwd (129947898).
2. 1-Phosphatidyl-1D-myo-inositol 4-phosphate <=> 1-Phosphatidyl-D-myo-inositol 4,5-bisphosphate. ATP + 1-Phosphatidyl-1D-myo-inositol 4-phosphate <=> ADP + 1-Phosphatidyl-D-myo-inositol 4,5-bisphosphate (R03469, EC 2.7.1.68). Catalysed by 1-phosphatidylinositol-4-phosphate 5-kinase: sktl (129949415), PIP5K59B (129951396).
3. 1-Phosphatidyl-D-myo-inositol 4,5-bisphosphate <=> D-myo-Inositol 1,4,5-trisphosphate. 1-Phosphatidyl-D-myo-inositol 4,5-bisphosphate + H2O <=> D-myo-Inositol 1,4,5-trisphosphate + 1,2-Diacyl-sn-glycerol (R03435, EC 3.1.4.11). Catalysed by phosphatidylinositol phospholipase C, gamma-1: sl (129948041); phosphatidylinositol phospholipase C, beta: Plc21C (129952844), norpA (129953831).
4. D-myo-Inositol 1,4,5-trisphosphate <=> 1D-myo-Inositol 1,3,4,5-tetrakisphosphate. ATP + D-myo-Inositol 1,4,5-trisphosphate <=> ADP + 1D-myo-Inositol 1,3,4,5-tetrakisphosphate (R03433, EC 2.7.1.127). Catalysed by 1D-myo-inositol-triphosphate 3-kinase: IP3K1 (129942206), IP3K2 (129943395).

Reaction sequence 33:
1. 1D-myo-Inositol 1,3,4,5-tetrakisphosphate <=> 1D-myo-Inositol 1,3,4-trisphosphate. 1D-myo-Inositol 1,3,4,5-tetrakisphosphate + H2O <=> 1D-myo-Inositol 1,3,4-trisphosphate + Orthophosphate (R03430, EC 3.1.3.56). Catalysed by inositol polyphosphate 5-phosphatase INPP5A: 5PtaseI (129938347); inositol polyphosphate 5-phosphatase INPP5J/K: 129953984.
2. 1D-myo-Inositol 1,3,4-trisphosphate <=> D-myo-Inositol 3,4-bisphosphate. 1D-myo-Inositol 1,3,4-trisphosphate + H2O <=> D-myo-Inositol 3,4-bisphosphate + Orthophosphate (R03427, EC 3.1.3.57). Catalysed by inositol polyphosphate 1-phosphatase: Ipp (129938497).
3. D-myo-Inositol 3,4-bisphosphate <=> 1D-myo-Inositol 3-phosphate. D-myo-Inositol 3,4-bisphosphate + H2O <=> 1D-myo-Inositol 3-phosphate + Orthophosphate (R04372, EC 3.1.3.66). Catalysed by inositol polyphosphate-4-phosphatase: 129946139.
4. 1D-myo-Inositol 3-phosphate <=> myo-Inositol. 1D-myo-Inositol 3-phosphate + H2O <=> myo-Inositol + Orthophosphate (R01187, EC 3.1.3.25). Catalysed by myo-inositol-1(or 4)-monophosphatase: 129942316, 129942317, 129945589.

Reaction sequence 34:
1. [Protein]-L-serine <=> (Xyl)1 (Ser)1. UDP-D-xylose + [Protein]-L-serine <=> UDP + G00154 (R05925, EC 2.4.2.26). Catalysed by protein xylosyltransferase: oxt (129944467).
2. (Xyl)1 (Ser)1 <=> (Gal)1 (Xyl)1 (Ser)1. UDP-D-galactose + G00154 <=> UDP + G00155 (R05926, EC 2.4.1.133). Catalysed by xylosylprotein 4-beta-galactosyltransferase: beta4GalT7 (129942078).
3. (Gal)1 (Xyl)1 (Ser)1 <=> (Gal)2 (Xyl)1 (Ser)1. UDP-D-galactose + G00155 <=> UDP + G00156 (R05927, EC 2.4.1.134). Catalysed by galactosylxylosylprotein 3-beta-galactosyltransferase: beta3GalTII (129939432).
4. (Gal)2 (Xyl)1 (Ser)1 <=> (Gal)2 (GlcA)1 (Xyl)1 (Ser)1. UDP-D-glucuronate + G00156 <=> UDP + G00157 (R05928, EC 2.4.1.135). Catalysed by galactosylgalactosylxylosylprotein 3-beta-glucuronosyltransferase 3: GlcAT-I (129944456).

Reaction sequence 35:
1. Glycine + Lipoylprotein <=> [Protein]-S8-aminomethyldihydrolipoyllysine + CO2 (R03425, EC 1.4.4.2). Catalysed by glycine cleavage system P protein (glycine dehydrogenase): 129940277.
2. [Protein]-S8-aminomethyldihydrolipoyllysine + Tetrahydrofolate <=> Dihydrolipoylprotein + 5,10-Methylenetetrahydrofolate + Ammonia (R04125, EC 2.1.2.10). Catalysed by glycine cleavage system T protein (aminomethyltransferase): 129952543.
3. Dihydrolipoylprotein <=> Lipoylprotein. Dihydrolipoylprotein + NAD+ <=> Lipoylprotein + NADH + H+ (R03815, EC 1.8.1.4). Catalysed by dihydrolipoyl dehydrogenase: 129954258.
4. From the substrate of step 2: Glycine + Tetrahydrofolate <=> Ammonia + 5,10-Methylenetetrahydrofolate. Glycine + Tetrahydrofolate + NAD+ <=> 5,10-Methylenetetrahydrofolate + Ammonia + CO2 + NADH + H+ (R01221, EC 1.4.1.27). Catalysed by glycine cleavage system P protein (glycine dehydrogenase): 129940277; dihydrolipoyl dehydrogenase: 129954258; glycine cleavage system T protein (aminomethyltransferase): 129952543; glycine cleavage system H protein: ppl (129947091).

Reaction sequence 36:
1. D-Galactose <=> alpha-D-Galactose (R10619, EC 5.1.3.3). Catalysed by aldose 1-epimerase: 129947667.
2. alpha-D-Galactose <=> alpha-D-Galactose 1-phosphate. ATP + alpha-D-Galactose <=> ADP + alpha-D-Galactose 1-phosphate (R01092, EC 2.7.1.6). Catalysed by galactokinase: 129947557.
3. alpha-D-Galactose 1-phosphate + UDP-glucose <=> UDP-alpha-D-galactose + D-Glucose 1-phosphate. UDP-glucose + alpha-D-Galactose 1-phosphate <=> D-Glucose 1-phosphate + UDP-alpha-D-galactose (R00955, EC 2.7.7.12). Catalysed by UDPglucose--hexose-1-phosphate uridylyltransferase: Galt (129942293).
4. UDP-alpha-D-galactose <=> UDP-glucose. UDP-glucose <=> UDP-alpha-D-galactose (R00291, EC 5.1.3.2). Catalysed by UDP-glucose 4-epimerase: Gale (129939875).

Reaction sequence 37 (genes listed for only part of it):
1. Dermatan sulfate <=> (GalNAc)2 (GlcA)1 (LIdoA)1 (S)3. Reaction R07820. No gene is listed for this step.
2. (GalNAc)2 (GlcA)1 (LIdoA)1 (S)3 <=> (GalNAc)2 (GlcA)1 (LIdoA)1 (S)2. G13041 + H2O <=> G13042 + Sulfate (R07821, EC 3.1.6.13). Catalysed by iduronate 2-sulfatase: Ids (129947350).
3. (GalNAc)2 (GlcA)1 (LIdoA)1 (S)2 <=> (GalNAc)2 (GlcA)1 (S)2. G13042 + H2O <=> G12336 + L-Iduronic acid (R07822, EC 3.2.1.76). Catalysed by L-iduronidase: 129953965.
4. (GalNAc)2 (GlcA)1 (S)2 <=> (GalNAc)2 (GlcA)1 (S)1. G12336 + H2O <=> G13043 + Sulfate (R07823, EC 3.1.6.12). Catalysed by arylsulfatase B: 129940342, 129942252.
5. (GalNAc)2 (GlcA)1 (S)1 <=> DWA-2. G13043 + H2O <=> DWA-2 + N-Acetylgalactosamine (R07824, EC 3.2.1.35). Catalysed by hyaluronoglucosaminidase: 129952013.

Reaction sequence 38:
1. Acetyl-CoA <=> Malonyl-CoA. ATP + Acetyl-CoA + HCO3- <=> ADP + Orthophosphate + Malonyl-CoA (R00742, EC 6.4.1.2). Catalysed by acetyl-CoA carboxylase / biotin carboxylase 1: ACC (129952093).
2. Malonyl-CoA <=> Malonyl-[acyl-carrier protein]. Malonyl-CoA + Acyl-carrier protein <=> CoA + Malonyl-[acyl-carrier protein] (R01626, EC 2.3.1.39, 2.3.1.85). Catalysed by [acyl-carrier-protein] S-malonyltransferase: beg (129946766); fatty acid synthase, animal type: 129941370, FASN3, FASN1.
3. From the substrate of step 1: Acetyl-CoA <=> Acetyl-[acyl-carrier protein]. Acetyl-CoA + Acyl-carrier protein <=> CoA + Acetyl-[acyl-carrier protein] (R01624, EC 2.3.1.85). Catalysed by fatty acid synthase, animal type: 129941370, FASN3, FASN1.
4. Acetyl-[acyl-carrier protein] + Malonyl-[acyl-carrier protein] <=> Acetoacetyl-[acp]. Reaction R04355 (129941370, FASN3, FASN1, 129938530), as in step 1 of reaction sequence 1.

Reaction sequence 39:
1. sn-Glycerol 3-phosphate <=> 1-Acyl-sn-glycerol 3-phosphate. sn-Glycerol 3-phosphate + Acyl-CoA <=> 1-Acyl-sn-glycerol 3-phosphate + CoA (R00851, EC 2.3.1.15). Catalysed by glycerol-3-phosphate O-acyltransferase 1/2: mino (129939852); glycerol-3-phosphate O-acyltransferase 3/4: Gpat4 (129950076).
2. 1-Acyl-sn-glycerol 3-phosphate <=> Phosphatidate. Phosphatidate + CoA <=> 1-Acyl-sn-glycerol 3-phosphate + Acyl-CoA (R02241, EC 2.3.1.51). Catalysed by lysophosphatidate acyltransferase: 129944482; lysophosphatidic acid acyltransferase / lysophosphatidylinositol acyltransferase: 129946173.
3. Phosphatidate <=> 1,2-Diacyl-sn-glycerol. Phosphatidate + H2O <=> 1,2-Diacyl-sn-glycerol + Orthophosphate (R02239, EC 3.1.3.4). Catalysed by phospholipid phosphatase: 129952879; phosphatidate phosphatase LPIN: Lpin (129950893).
4. 1,2-Diacyl-sn-glycerol <=> Triacylglycerol. Triacylglycerol + CoA <=> 1,2-Diacyl-sn-glycerol + Acyl-CoA (R02251, EC 2.3.1.20). Catalysed by diacylglycerol O-acyltransferase 1: mdy (129949445).

Reaction sequence 40:
1. D-Fructose 6-phosphate <=> D-Glucosamine 6-phosphate. L-Glutamine + D-Fructose 6-phosphate <=> L-Glutamate + D-Glucosamine 6-phosphate (R00768, EC 2.6.1.16). Catalysed by glutamine---fructose-6-phosphate transaminase (isomerizing): 129953197.
2. D-Glucosamine 6-phosphate <=> N-Acetyl-D-glucosamine 6-phosphate. Acetyl-CoA + D-Glucosamine 6-phosphate <=> CoA + N-Acetyl-D-glucosamine 6-phosphate (R02058, EC 2.3.1.4). Catalysed by glucosamine-phosphate N-acetyltransferase: Gnpnat (129938758).
3. N-Acetyl-D-glucosamine 6-phosphate <=> N-Acetyl-alpha-D-glucosamine 1-phosphate (R08193, EC 5.4.2.3). Catalysed by phosphoacetylglucosamine mutase: nst (129946536).
4. N-Acetyl-alpha-D-glucosamine 1-phosphate <=> UDP-N-acetyl-alpha-D-glucosamine. UTP + N-Acetyl-alpha-D-glucosamine 1-phosphate <=> Diphosphate + UDP-N-acetyl-alpha-D-glucosamine (R00416, EC 2.7.7.23). Catalysed by UDP-N-acetylglucosamine/UDP-N-acetylgalactosamine diphosphorylase: mmy (129938425).

Reaction sequence 41:
1. L-Ornithine <=> L-Glutamate 5-semialdehyde. L-Ornithine + 2-Oxoglutarate <=> L-Glutamate 5-semialdehyde + L-Glutamate (R00667, EC 2.6.1.13). Catalysed by ornithine--oxo-acid transaminase: Oat (129939921).
2. L-Glutamate 5-semialdehyde <=> (S)-1-Pyrroline-5-carboxylate. L-Glutamate 5-semialdehyde <=> (S)-1-Pyrroline-5-carboxylate + H2O (R03314). Non-enzymatic.
3. (S)-1-Pyrroline-5-carboxylate <=> L-Proline. L-Proline + NAD+ <=> (S)-1-Pyrroline-5-carboxylate + NADH + H+ (R01248, EC 1.5.1.2). Catalysed by pyrroline-5-carboxylate reductase: P5cr (129938373), P5cr-2 (129942670). Alternatively: L-Proline + NADP+ <=> (S)-1-Pyrroline-5-carboxylate + NADPH + H+ (R01251, EC 1.5.1.2). Catalysed by pyrroline-5-carboxylate reductase: P5cr, P5cr-2.
4. L-Proline <=> (S)-1-Pyrroline-5-carboxylate. L-Proline + Quinone <=> (S)-1-Pyrroline-5-carboxylate + Hydroquinone (R01253, EC 1.5.5.2). Catalysed by proline dehydrogenase: slgA (129948540).

Reaction sequence 42:
1. C22970 <=> C22971. C22970 + H2O <=> C22971 + Hexadecanoic acid (R13398, EC 3.-.-.-). Catalysed by GPI inositol-deacylase: 129946657.
2. C22971 <=> C22963. C22971 + H2O <=> C22963 + Ethanolamine phosphate (R13399, EC 3.1.-.-). Catalysed by ethanolamine phosphate phosphodiesterase: PGAP5 (129952282).
3. C22963 <=> C22964. C22963 + H2O <=> C22964 + Unsaturated fatty acid (R13394, EC 3.1.1.-). Catalysed by post-GPI attachment to proteins factor 3: PGAP3 (129952135).
4. C22964 <=> C22965. C22964 + Stearoyl-CoA <=> C22965 + CoA (R13396, EC 2.3.1.-). Catalysed by post-GPI attachment to proteins factor 2: 129948609, 129950085, 129951594.

Reaction sequence 43:
1. 3-Phospho-D-glycerate <=> 3-Phosphonooxypyruvate. 3-Phospho-D-glycerate + NAD+ <=> 3-Phosphonooxypyruvate + NADH + H+ (R01513, EC 1.1.1.95). Catalysed by D-3-phosphoglycerate dehydrogenase / 2-oxoglutarate reductase: 129950073.
2. 3-Phosphonooxypyruvate <=> O-Phospho-L-serine. O-Phospho-L-serine + 2-Oxoglutarate <=> 3-Phosphonooxypyruvate + L-Glutamate (R04173, EC 2.6.1.52). Catalysed by phosphoserine aminotransferase: 129938743, 129939531.
3. O-Phospho-L-serine <=> L-Serine. O-Phospho-L-serine + H2O <=> L-Serine + Orthophosphate (R00582, EC 3.1.3.3). Catalysed by phosphoserine phosphatase: aay (129948607).

Reaction sequence 44:
1. L-Glutamate <=> 4-Aminobutanoate. L-Glutamate <=> 4-Aminobutanoate + CO2 (R00261, EC 4.1.1.15). Catalysed by glutamate decarboxylase: Gad1 (129947835).
2. 4-Aminobutanoate <=> Succinate semialdehyde. 4-Aminobutanoate + 2-Oxoglutarate <=> Succinate semialdehyde + L-Glutamate (R01648, EC 2.6.1.19). Catalysed by 4-aminobutyrate aminotransferase / (S)-3-amino-2-methylpropionate transaminase: Gabat (129947406).
3. Succinate semialdehyde <=> Succinate. Succinate semialdehyde + NAD+ + H2O <=> Succinate + NADH + H+ (R00713, EC 1.2.1.24). Catalysed by succinate-semialdehyde dehydrogenase: Ssadh (129942692).

Reaction sequence 45:
1. Dimethylallyl diphosphate + Isopentenyl diphosphate <=> Geranyl diphosphate. Dimethylallyl diphosphate + Isopentenyl diphosphate <=> Diphosphate + Geranyl diphosphate (R01658, EC 2.5.1.1). Catalysed by farnesyl diphosphate synthase: Fpps (129949687); geranylgeranyl diphosphate synthase, type III: qm (129947337).
2. Geranyl diphosphate + Isopentenyl diphosphate <=> trans,trans-Farnesyl diphosphate. Geranyl diphosphate + Isopentenyl diphosphate <=> Diphosphate + trans,trans-Farnesyl diphosphate (R02003, EC 2.5.1.10). Catalysed by farnesyl diphosphate synthase: Fpps; geranylgeranyl diphosphate synthase, type III: qm.
3. trans,trans-Farnesyl diphosphate + Isopentenyl diphosphate <=> Geranylgeranyl diphosphate. trans,trans-Farnesyl diphosphate + Isopentenyl diphosphate <=> Diphosphate + Geranylgeranyl diphosphate (R02061, EC 2.5.1.29). Catalysed by geranylgeranyl diphosphate synthase, type III: qm.

Reaction sequence 46 (genes listed for only part of it):
1. L-Methionine <=> S-Adenosyl-L-methionine. Reaction R00177 (Sam-S, 129947851), as in step 1 of reaction sequence 9.
2. S-Adenosyl-L-methionine <=> S-Adenosyl-L-homocysteine. Reaction R04858. No gene is listed for this step.
3. S-Adenosyl-L-homocysteine <=> L-Homocysteine. S-Adenosyl-L-homocysteine + H2O <=> Adenosine + L-Homocysteine (R00192, EC 3.13.2.1). Catalysed by adenosylhomocysteinase: Ahcy (129947510), 129953246.
4. L-Serine + L-Homocysteine <=> L-Cystathionine. L-Serine + L-Homocysteine <=> L-Cystathionine + H2O (R01290, EC 4.2.1.22). Catalysed by cystathionine beta-synthase: 129946785.

Reaction sequence 47:
1. (Gal)2 (GlcA)1 (Xyl)1 (Ser)1 <=> (Gal)2 (GalNAc)1 (GlcA)1 (Xyl)1 (Ser)1. UDP-N-acetyl-D-galactosamine + G00157 <=> UDP + G00158 (R05929, EC 2.4.1.174). Catalysed by chondroitin sulfate N-acetylgalactosaminyltransferase 1/2: Csgalnact (129948994).
2. (Gal)2 (GalNAc)1 (GlcA)1 (Xyl)1 (Ser)1 <=> (Gal)2 (GalNAc)1 (GlcA)2 (Xyl)1 (Ser)1. UDP-D-glucuronate + G00158 <=> UDP + G00159 (R05931, EC 2.4.1.226). Catalysed by chondroitin polymerizing factor: Chpf (129945958); chondroitin sulfate synthase: Chsy (129945650).
3. (Gal)2 (GalNAc)1 (GlcA)2 (Xyl)1 (Ser)1 <=> (Gal)2 (GalNAc)2 (GlcA)2 (Xyl)1 (Ser)1. UDP-N-acetyl-D-galactosamine + G00159 <=> UDP + G00160 (R05932, EC 2.4.1.175). Catalysed by chondroitin polymerizing factor: Chpf; chondroitin sulfate synthase: Chsy.

Reaction sequence 48:
1. (Gal)2 (GlcA)1 (Xyl)1 (Ser)1 <=> (Gal)2 (GlcA)1 (GlcNAc)1 (Xyl)1 (Ser)1. UDP-N-acetyl-D-glucosamine + G00157 <=> UDP + G00162 (R05930, EC 2.4.1.223). Catalysed by alpha-1,4-N-acetylglucosaminyltransferase EXTL3: botv (129950170).
2. (Gal)2 (GlcA)1 (GlcNAc)1 (Xyl)1 (Ser)1 <=> (Gal)2 (GlcA)2 (GlcNAc)1 (Xyl)1 (Ser)1. UDP-D-glucuronate + G00162 <=> UDP + G00163 (R05935, EC 2.4.1.225). Catalysed by glucuronyl/N-acetylglucosaminyl transferase EXT1: ttv (129940208); glucuronyl/N-acetylglucosaminyl transferase EXT2: sotv (129944140).
3. (Gal)2 (GlcA)2 (GlcNAc)1 (Xyl)1 (Ser)1 <=> (Gal)2 (GlcA)2 (GlcNAc)2 (Xyl)1 (Ser)1. UDP-N-acetyl-D-glucosamine + G00163 <=> UDP + G00164 (R05936, EC 2.4.1.224). Catalysed by alpha-1,4-N-acetylglucosaminyltransferase EXTL3: botv.

Reaction sequence 49:
1. L-Glutamate <=> L-Glutamyl 5-phosphate. ATP + L-Glutamate <=> ADP + L-Glutamyl 5-phosphate (R00239, EC 2.7.2.11). Catalysed by delta-1-pyrroline-5-carboxylate synthetase: P5CS (129940645).
2. L-Glutamyl 5-phosphate <=> L-Glutamate 5-semialdehyde. L-Glutamate 5-semialdehyde + Orthophosphate + NADP+ <=> L-Glutamyl 5-phosphate + NADPH + H+ (R03313, EC 1.2.1.41). Catalysed by delta-1-pyrroline-5-carboxylate synthetase: P5CS.
3. L-Glutamate 5-semialdehyde <=> (S)-1-Pyrroline-5-carboxylate. L-Glutamate 5-semialdehyde <=> (S)-1-Pyrroline-5-carboxylate + H2O (R03314). Non-enzymatic.
4. (S)-1-Pyrroline-5-carboxylate <=> L-Proline. Reaction R01251 (P5cr, P5cr-2), as in step 3 of reaction sequence 41.

Reaction sequence 50:
1. Triacylglycerol <=> 1,2-Diacyl-sn-glycerol. Triacylglycerol + H2O <=> 1,2-Diacyl-sn-glycerol + Fatty acid (R02250, EC 3.1.1.3). Catalysed by gastric triacylglycerol lipase: 129950983.
2. 1,2-Diacyl-sn-glycerol <=> 1-Acylglycerol. 1,2-Diacyl-sn-glycerol + H2O <=> 1-Acylglycerol + Fatty acid (R02687, EC 3.1.1.3). Catalysed by gastric triacylglycerol lipase: 129950983.
3. 1-Acylglycerol <=> Glycerol. 1-Acylglycerol + H2O <=> Glycerol + Fatty acid (R01351, EC 3.1.1.23). Catalysed by abhydrolase domain-containing protein 16A: 129945003.

Reaction sequence 51:
1. alpha-D-Glucose <=> alpha-D-Glucose 6-phosphate. Reaction R01786 (129944317, 129949261, 129953367, 129949262), as in step 1 of reaction sequence 8.
2. alpha-D-Glucose 6-phosphate <=> D-Glucose 1-phosphate. D-Glucose 1-phosphate <=> alpha-D-Glucose 6-phosphate (R00959, EC 5.4.2.2). Catalysed by phosphoglucomutase: Pgm1 (129946230), Pgm2a (129951041).
3. D-Glucose 1-phosphate <=> UDP-glucose. UTP + D-Glucose 1-phosphate <=> Diphosphate + UDP-glucose (R00289, EC 2.7.7.9). Catalysed by UTP--glucose-1-phosphate uridylyltransferase: UGP (129945333).

Reaction sequence 52:
1. Ethanolamine <=> Ethanolamine phosphate. ATP + Ethanolamine <=> ADP + Ethanolamine phosphate (R01468, EC 2.7.1.82). Catalysed by ethanolamine kinase: eas (129945331); choline/ethanolamine kinase: 129939016.
2. Ethanolamine phosphate <=> CDP-ethanolamine. CTP + Ethanolamine phosphate <=> Diphosphate + CDP-ethanolamine (R02038, EC 2.7.7.14). Catalysed by ethanolamine-phosphate cytidylyltransferase: Pect (129940514).
3. CDP-ethanolamine <=> Phosphatidylethanolamine. CDP-ethanolamine + 1,2-Diacyl-sn-glycerol <=> CMP + Phosphatidylethanolamine (R02057, EC 2.7.8.1). Catalysed by ethanolaminephosphotransferase: 129939944, 129949692, bbc (129953849).

Reaction sequence 53 (genes listed for only part of it):
1. D-Glucose 1-phosphate <=> UDP-glucose. Reaction R00289 (UGP), as in step 3 of reaction sequence 51.
2. UDP-glucose <=> Amylose. UDP-glucose + Amylose <=> UDP + Amylose (R00292, EC 2.4.1.11). Catalysed by glycogen synthase: GlyS (129953827); glycogenin: Gyg (129952981).
3. From the substrate of step 1: D-Glucose 1-phosphate <=> ADP-glucose. Reaction R00948. No gene is listed for this step.
4. ADP-glucose <=> Amylose. Reaction R02421. No gene is listed for this step.
5. Amylose <=> Starch (R02110, EC 2.4.1.18). Catalysed by 1,4-alpha-glucan branching enzyme: AGBE (129949355).

Reaction sequence 54:
1. Octanoyl-[acp] <=> [Glycine cleavage system H]-N6-octanoyl-L-lysine. Octanoyl-[acp] + Glycine cleavage system H <=> [Glycine cleavage system H]-N6-octanoyl-L-lysine + Acyl-carrier protein (R12428, EC 2.3.1.181). Catalysed by lipoyl(octanoyl) transferase 2: Lipt2 (129947574).
2. [Glycine cleavage system H]-N6-octanoyl-L-lysine <=> Dihydrolipoylprotein. [Glycine cleavage system H]-N6-octanoyl-L-lysine + [Fe-S] cluster scaffold protein carrying a [4Fe-4S]2+ cluster + 2 S-Adenosyl-L-methionine + 2 Reduced [2Fe-2S] ferredoxin + 8 H+ <=> Dihydrolipoylprotein + [Fe-S] cluster scaffold protein + 2 Hydrogen sulfide + 4 Fe2+ + 2 L-Methionine + 2 5'-Deoxyadenosine + 2 Oxidized [2Fe-2S] ferredoxin (R12424, EC 2.8.1.8). Catalysed by lipoyl synthase: Las (129938705).
3. Dihydrolipoylprotein <=> Enzyme N6-(dihydrolipoyl)lysine. Dihydrolipoylprotein + Lipoyl-carrier protein E2 <=> Glycine cleavage system H + Enzyme N6-(dihydrolipoyl)lysine (R12432, EC 2.3.1.204). Catalysed by lipoyltransferase 1: Lipt1 (129943512).

Reaction sequence 55:
1. 2,22,25-Trideoxyecdysone <=> 2,22-Dideoxyecdysone (R08133, EC 1.14.-.-). Catalysed by ecdysteroid 25-hydroxylase: phtm (129944132).
2. 2,22-Dideoxyecdysone <=> 2-Deoxyecdysone. 2,22-Dideoxyecdysone + Oxygen + 2 Reduced adrenal ferredoxin + 2 H+ <=> 2-Deoxyecdysone + 2 Oxidized adrenal ferredoxin + H2O (R08134, EC 1.14.15.44). Catalysed by 3-dehydro-2,22-dideoxyecdysone 22-hydroxylase: dib (129946021).
3. 2-Deoxyecdysone <=> Ecdysone (R08135, EC 1.14.-.-). Catalysed by ecdysteroid 2-hydroxylase: sad (129940124).
4. Ecdysone <=> 20-Hydroxyecdysone. Ecdysone + Reduced acceptor + Oxygen <=> 20-Hydroxyecdysone + Acceptor + H2O (R02374, EC 1.14.99.22). Catalysed by ecdysone 20-monooxygenase: shd (129942871).

Reaction sequence 56:
1. D-Mannose <=> D-Mannose 6-phosphate. ATP + D-Mannose <=> ADP + D-Mannose 6-phosphate (R01326, EC 2.7.1.1). Catalysed by hexokinase: 129944317, 129949261, 129953367.
2. D-Mannose 6-phosphate <=> D-Mannose 1-phosphate (R01818, EC 5.4.2.8). Catalysed by phosphomannomutase: Pmm2 (129946639).
3. D-Mannose 1-phosphate <=> GDP-mannose. GTP + D-Mannose 1-phosphate <=> Diphosphate + GDP-mannose (R00885, EC 2.7.7.13). Catalysed by mannose-1-phosphate guanylyltransferase: Gmppa (129941439), Gmppb (129942009).

Reaction sequence 57:
1. L-Glutamate <=> gamma-L-Glutamyl-L-cysteine. ATP + L-Glutamate + L-Cysteine <=> ADP + Orthophosphate + gamma-L-Glutamyl-L-cysteine (R00894, EC 6.3.2.2). Catalysed by glutamate---cysteine ligase catalytic subunit: Gclc (129944040); glutamate---cysteine ligase regulatory subunit: Gclm (129941098).
2. gamma-L-Glutamyl-L-cysteine <=> Glutathione. ATP + gamma-L-Glutamyl-L-cysteine + Glycine <=> ADP + Orthophosphate + Glutathione (R00497, EC 6.3.2.3). Catalysed by glutathione synthase: 129947507.

Reaction sequence 58:
1. Sphingosine <=> Sphingosine 1-phosphate. Sphingosine + ATP <=> Sphingosine 1-phosphate + ADP (R01926, EC 2.7.1.91). Catalysed by sphingosine kinase: Sk2 (129939422).
2. Sphingosine 1-phosphate <=> Ethanolamine phosphate. Sphingosine 1-phosphate <=> Ethanolamine phosphate + Hexadecenal (R06516, EC 4.1.2.27). Catalysed by sphinganine-1-phosphate aldolase: Sply (129949877).

Reaction sequence 59:
1. Starch <=> D-Glucose 1-phosphate. Starch + Orthophosphate <=> Amylose + D-Glucose 1-phosphate (R02111, EC 2.4.1.1). Catalysed by glycogen phosphorylase: 129949383; glycogen debranching enzyme: 129948800.
2. D-Glucose 1-phosphate <=> D-Glucose 6-phosphate (R08639, EC 5.4.2.2). Catalysed by phosphoglucomutase: Pgm1, Pgm2a.

This pathway is Metabolic pathways - Eupeodes corollae.
KEGG pathway ecoe01100
